Porphyrin and chlorophyll metabolism in Lactiplantibacillus plantarum
Subsystem of Lactobacillus plantarum strain FlyG20.2.6 (Tjmoutinho/Lactobacillus), a genome-scale metabolic model of Lactiplantibacillus plantarum. It holds 18 reactions and 5 genes.
The model file names no subsystems; reactions are grouped by the subsystem or pathway that their identifiers have in BiGG, VMH, KEGG or MetaCyc, so a group may be only a fragment of its pathway.

- 2 H+ + Cobalt-precorrin 8 <-> Cobyrinate in the cytosol. precorrin-8X methylmutase (EC 5.4.1.2, 5.4.99.60), encoded by 1590_._609_._peg_._1125.
- 3 H+ + Precorrin 8 <-> Hydrogenobyrinate in the cytosol. Precorrin 8X 11,12-methylmutase (EC 5.4.1.2, 5.4.99.61), encoded by 1590_._609_._peg_._1125.
- 2 H2O + 2 ATP + 2 L-Glutamine + Hydrogenobyrinate <-> 2 ADP + 2 Phosphate + 2 L-Glutamate + 2 H+ + Hydrogenobyrinate diamide in the cytosol. rxn06887 (EC 6.3.5.9), encoded by 1590_._609_._peg_._239.
- ATP + L-Glutamate + tRNA-Glu -> PPi + AMP + H+ + L-Glutamyl-tRNA-Glu in the cytosol. L-Glutamate:tRNA(Glu) ligase (AMP-forming) (EC 6.1.1.17, 6.1.1.24), encoded by 1590_._609_._peg_._1028.
- Protoporphyrin + Fe2+ <-> Heme + 2 H+ in the cytosol. protoheme ferro-lyase (protoporphyrin-forming) (EC 4.99.1.1), encoded by 1590_._609_._peg_._912.
- ATP + H+ + Cobinamide -> Triphosphate + Adenosyl cobinamide in the cytosol. ATP:cobinamide Cobeta-adenosyltransferase (EC 2.5.1.17), no gene assigned.
- ATP + Adenosyl cobinamide <-> ADP + H+ + Adenosyl cobinamide phosphate in the cytosol. Adenosyl cobinamide kinase (EC 2.7.1.156), encoded by 1590_._609_._peg_._2627.
- GTP + Adenosyl cobinamide <-> GDP + H+ + Adenosyl cobinamide phosphate in the cytosol. rxn04413 (EC 2.7.1.156), encoded by 1590_._609_._peg_._2627.
- GTP + Adenosyl cobinamide phosphate -> PPi + H+ + Adenosylcobinamide-GDP in the cytosol. Adenosyl cobinamide phosphate guanyltransferase (EC 2.7.7.62), no gene assigned.
- alpha-Ribazole + Adenosylcobinamide-GDP -> H+ + GMP + Calomide in the cytosol. Adenosylcobalamin 5'-phosphate synthase (EC 2.7.8.26), no gene assigned.
- 6 H2O + 2 Protoporphyrin -> 3 O2 + 2 ProtoporphyrinogenIX in the cytosol. Protoporphyrinogen-IX:oxygen oxidoreductase (EC 1.3.3.4), no gene assigned.
- 2 H2O + 2 CO2 + ProtoporphyrinogenIX -> O2 + 2 H+ + CoproporphyrinogenIII in the cytosol. Coproporphyrinogen:oxygen oxidoreductase(decarboxylating) (EC 1.3.3.3), no gene assigned.
- 4 CO2 + CoproporphyrinogenIII -> 4 H+ + UroporphyrinogenIII in the cytosol. Uroporphyrinogen-III carboxy-lyase (EC 4.1.1.37), no gene assigned.
- 2 S-Adenosyl-L-methionine + UroporphyrinogenIII -> 2 S-Adenosyl-homocysteine + H+ + Precorrin 2 in the cytosol. S-Adenosyl-L-methionine:uroporphyrin-III C-methyltransferase (EC 2.1.1.107), no gene assigned.
- NAD + Precorrin 2 -> NADH + 2 H+ + Sirohydrochlorin in the cytosol. S-Adenosyl-L-methionine:uroporphyrin-III C-methyltransferase (EC 1.3.1.76), no gene assigned.
- Sirohydrochlorin + Fe2+ -> 2 H+ + Siroheme in the cytosol. S-Adenosyl-L-methionine:uroporphyrin-III C-methyltransferase (EC 4.99.1.4), no gene assigned.
- Nicotinate ribonucleotide + Dimethylbenzimidazole -> H+ + Niacin + alpha-Ribazole 5'-phosphate in the cytosol. Nicotinate-nucleotide:dimethylbenzimidazole phospho-D-ribosyltransferase (EC 2.4.2.21), no gene assigned.
- H2O + alpha-Ribazole 5'-phosphate -> Phosphate + alpha-Ribazole in the cytosol. alpha-ribazole 5-phosphate phosphatase (EC 3.1.3.73), no gene assigned.